# ABC transporters - Methanosarcina barkeri Wiesmoor
KEGG pathway mbw02010
Organism: Methanosarcina barkeri Wiesmoor (Prokaryotes > Archaea > Methanobacteriota > Methanosarcina)
The steps and any description are KEGG's general ones. This genome's genes are matched to them by orthology.
Class: Environmental Information Processing > Membrane transport

## Interactions and regulation (reference wiring, genes placed by orthology)
Orthophosphate is linked to the complex of MSBRW_2956 [pstB] + MSBRW_2957 [pstA] + MSBRW_2958 [pstC] + MSBRW_2959 [pstS] (relation type not given).
Lipopolysaccharide is linked to MSBRW_0628 [wzm] (relation type not given).
Teichoic acid is linked to MSBRW_0627 [tagH] (relation type not given).
Alkanesulfonate is linked to the complex of MSBRW_3691 [ssuB] + MSBRW_3690 [ssuC] + MSBRW_3689 [ssuA] (relation type not given).
Molybdate is linked to the complex of MSBRW_3174 [modC]/MSBRW_3420 [modC] + MSBRW_2169 [modB]/MSBRW_3173 [modB]/MSBRW_3419 [modB] + MSBRW_1309 [modA] group (MSBRW_1309 [modA], MSBRW_2168 [modA], MSBRW_3172 [modA], MSBRW_3418 [modA]) (relation type not given).
Lipoprotein is linked to the complex of MSBRW_1288 [lolD]/MSBRW_1887 [lolD] + MSBRW_1289 [lolC_E_F]/MSBRW_1290 [lolC_E_F] (relation type not given).
Betaine/Choline/L-Proline is linked to the complex of MSBRW_2372 [proV] + MSBRW_2371 [proW] + MSBRW_2370 [proX] (relation type not given).
Zinc cation is linked to the complex of MSBRW_3725 [znuC] + MSBRW_3724 [znuB] + MSBRW_3726 [znuA] (relation type not given).
Cobalt ion is linked to the complex of MSBRW_2165 [cbiQ] group (MSBRW_2165 [cbiQ], MSBRW_2593 [cbiQ], MSBRW_3506 [cbiQ], MSBRW_3664 [cbiQ]) + MSBRW_2163 [cbiM] group (MSBRW_2163 [cbiM], MSBRW_2597 [cbiM], MSBRW_3508 [cbiM], MSBRW_3665 [cbiM]) + MSBRW_2166 [cbiO] group (MSBRW_2166 [cbiO], MSBRW_2592 [cbiO], MSBRW_3505 [cbiO], MSBRW_3663 [cbiO]) + MSBRW_0439 [cbiN] group (MSBRW_0439 [cbiN], MSBRW_2164 [cbiN], MSBRW_2596 [cbiN], MSBRW_3507 [cbiN]) (relation type not given).
Nickel is linked to the complex of MSBRW_2165 [cbiQ] group + MSBRW_2163 [cbiM] group + MSBRW_2166 [cbiO] group (relation type not given).
Biotin is linked to MSBRW_0417 [bioY] (relation type not given).
Biotin is linked to the complex of MSBRW_0420 [ecfT] group (MSBRW_0420 [ecfT], MSBRW_1184 [ecfT], MSBRW_1908 [ecfT], MSBRW_2969 [ecfT]) + MSBRW_0418 [ecfA1] + MSBRW_0417 [bioY] + MSBRW_0419 [ecfA2] (relation type not given).

## Genes
MSBRW_3689: ABC-type nitrate/sulfonate/bicarbonate transport systems, periplasmic components [K15553]
MSBRW_3690: ABC-type nitrate/sulfonate/bicarbonate transport system, permease component [K15554]
MSBRW_3691: ABC-type nitrate/sulfonate/bicarbonate transport system, ATPase component [K15555; EC 7.6.2.14]
MSBRW_1309: Molybdenum ABC transporter, periplasmic molybdenum-binding protein ModA [K02020]
MSBRW_2168: Molybdenum ABC transporter, periplasmic molybdenum-binding protein ModA [K02020]
MSBRW_3172: Molybdenum ABC transporter, periplasmic molybdenum-binding protein ModA [K02020]
MSBRW_3418: Molybdenum ABC transporter, periplasmic molybdenum-binding protein ModA [K02020]
MSBRW_2169: Molybdenum transport system permease protein ModB [K02018]
MSBRW_3173: Molybdenum transport system permease protein ModB [K02018]
MSBRW_3419: Tungstate ABC transporter, permease protein WtpB [K02018]
MSBRW_3174: Molybdenum transport ATP-binding protein ModC [K02017; EC 7.3.2.5]
MSBRW_3420: Tungstate ABC transporter, ATP-binding protein WtpC [K02017; EC 7.3.2.5]
MSBRW_2370: Glycine betaine ABC transport system, glycine betaine-binding protein OpuAC [K02002]
MSBRW_2371: Glycine betaine ABC transport system, permease protein OpuAB [K02001]
MSBRW_2372: Glycine betaine ABC transport system, ATP-binding protein OpuAA [K02000; EC 7.6.2.9]
MSBRW_2959: Phosphate ABC transporter, periplasmic phosphate-binding protein PstS [K02040]
MSBRW_2958: Phosphate transport system permease protein PstC [K02037]
MSBRW_2957: Phosphate transport system permease protein PstA [K02038]
MSBRW_2956: Phosphate transport ATP-binding protein PstB [K02036; EC 7.3.2.1]
MSBRW_3726: Zinc ABC transporter, periplasmic-binding protein ZnuA [K09815]
MSBRW_3724: Zinc ABC transporter, inner membrane permease protein ZnuB [K09816]
MSBRW_3725: Zinc ABC transporter, ATP-binding protein ZnuC [K09817; EC 7.2.2.20]
MSBRW_0439: Additional substrate-specific component NikN of nickel ECF transporter [K02009]
MSBRW_2164: Additional substrate-specific component NikN of nickel ECF transporter [K02009]
MSBRW_2596: Additional substrate-specific component CbiN of cobalt ECF transporter [K02009]
MSBRW_3507: Additional substrate-specific component CbiN of cobalt ECF transporter [K02009]
MSBRW_2163: Substrate-specific component NikM of nickel ECF transporter [K02007]
MSBRW_2597: Substrate-specific component CbiM of cobalt ECF transporter [K02007]
MSBRW_3508: Substrate-specific component CbiM of cobalt ECF transporter [K02007]
MSBRW_3665: Substrate-specific component NikM of nickel ECF transporter [K02007]
MSBRW_2165: Transmembrane component NikQ of energizing module of nickel ECF transporter [K02008]
MSBRW_2593: Transmembrane component CbiQ of energizing module of cobalt ECF transporter [K02008]
MSBRW_3506: Transmembrane component CbiQ of energizing module of cobalt ECF transporter [K02008]
MSBRW_3664: Transmembrane component NikQ of energizing module of nickel ECF transporter [K02008]
MSBRW_2166: ATPase component NikO of energizing module of nickel ECF transporter [K02006]
MSBRW_2592: ATPase component CbiO of energizing module of cobalt ECF transporter [K02006]
MSBRW_3505: ATPase component CbiO of energizing module of cobalt ECF transporter [K02006]
MSBRW_3663: ATPase component NikO of energizing module of nickel ECF transporter [K02006]
MSBRW_0417: Substrate-specific component BioY of biotin ECF transporter [K03523]
MSBRW_0420: Transmembrane component BioN of energizing module of biotin ECF transporter [K16785]
MSBRW_1184: Transmembrane component of general energizing module of ECF transporters [K16785]
MSBRW_1908: Transmembrane component of energizing module of predicted tryptophan ECF transporter [K16785]
MSBRW_2969: Transmembrane component of general energizing module of ECF transporters [K16785]
MSBRW_0418: ATPase component BioM of energizing module of biotin ECF transporter [K16786; EC 7.-.-.-]
MSBRW_0419: ATPase component BioM of energizing module of biotin ECF transporter [K16787; EC 7.-.-.-]
MSBRW_0628: O-antigen export system permease protein RfbD [K09690]
MSBRW_0627: ABC transporter [K09693; EC 7.5.2.4]
MSBRW_1289: ABC transporter, permease protein [K09808]
MSBRW_1290: Lipoprotein releasing system transmembrane protein LolC [K09808]
MSBRW_1288: Lipoprotein releasing system ATP-binding protein LolD [K09810; EC 7.6.2.-]
MSBRW_1887: Lipoprotein releasing system ATP-binding protein LolD [K09810; EC 7.6.2.-]
MSBRW_2038: Lipid
MSBRW_2037: Lipid
